KBase model GCF_000024285.1: Riboflavin metabolism
Organism: Alicyclobacillus acidocaldarius subsp. acidocaldarius DSM 446
9 reactions and 5 genes.
The model file names no subsystems; reactions are grouped by the subsystem or pathway that their identifiers have in BiGG, VMH, KEGG or MetaCyc, so a group may be only a fragment of its pathway.

reaction | equation | compartment | EC | gene rule | PMID
D-ribulose 5-phosphate formate-lyase (L-3,4-dihydroxybutan-2-one 4-phosphate-forming) | D-Ribulose5-phosphate => Formate + H+ + 3-4-dihydroxy-2-butanone4-phosphate | cytosol | 4.1.99.12 | AACI_RS04685 | -
5-amino-6-(D-ribitylamino)uracil butanedionetransferase | 4--1-D-Ribitylamino-5-aminouracil + 3-4-dihydroxy-2-butanone4-phosphate <=> 2 H2O + Phosphate + H+ + 6-7-Dimethyl-8--1-D-ribityllumazine | cytosol | 2.5.1.78 | AACI_RS04690 | -
6,7-Dimethyl-8-(1-D-ribityl)lumazine:6,7-dimethyl-8-(1-D-ribityl)lumazine 2,3-butanediyltransferase | H+ + 2 6-7-Dimethyl-8--1-D-ribityllumazine => Riboflavin + 4--1-D-Ribitylamino-5-aminouracil | cytosol | 2.5.1.9 | AACI_RS04680 | -
ATP:riboflavin 5'-phosphotransferase | ATP + Riboflavin <=> ADP + FMN + H+ | cytosol | 2.7.1.26 | AACI_RS07130 | -
ATP:FMN adenylyltransferase | ATP + FMN => PPi + FAD | cytosol | 2.7.7.2 | AACI_RS07130 | -
GTP 7,8-8,9-dihydrolase (diphosphate-forming) | 3 H2O + GTP => PPi + Formate + 3 H+ + 2,5-Diamino-6-(5'-phosphoribosylamino)-4-pyrimidineone | cytosol | 3.5.4.25 | AACI_RS04685 | -
2,5-Diamino-6-hydroxy-4-(5-phosphoribosylamino)-pyrimidine 2-aminohydrolase | H2O + H+ + 2,5-Diamino-6-(5'-phosphoribosylamino)-4-pyrimidineone => NH3 + 5-Amino-6--5-phosphoribosylaminouracil | cytosol | 3.5.4.26 | AACI_RS04675 | -
5-amino-6-(5-phosphoribitylamino)uracil:NADP+ 1'-oxidoreductase | NADP + 5-Amino-6--5-phosphoribitylaminouracil <=> NADPH + H+ + 5-Amino-6--5-phosphoribosylaminouracil | cytosol | 1.1.1.193 | AACI_RS04675 | -
pyrimidine phosphatase | H2O + 5-Amino-6--5-phosphoribitylaminouracil => Phosphate + 4--1-D-Ribitylamino-5-aminouracil | cytosol | 3.1.3.-, 3.1.3.104 | - | -